Cardiolipin Biosynthesis CL(18:4(6Z,9Z,12Z,15Z)/18:2(9Z,12Z)/22:6(4Z,7Z,10Z,13Z,16Z,19Z)/18:2(9Z,12Z)) (PW221706)

Organism: Homo sapiens
Category: Metabolic

Description
Cardiolipin (CL) is an important component of the inner mitochondrial membrane where it constitutes about 20% of the total lipid composition. It is essential for the optimal function of numerous enzymes that are involved in mitochondrial energy metabolism (Wikipedia). Cardiolipin biosynthesis occurs mainly in the mitochondria, but there also exists an alternative synthesis route for CDP-diacylglycerol that takes place in the endoplasmic reticulum. This second route may supplement this pathway. All membrane-localized enzymes are coloured dark green in the image. First, dihydroxyacetone phosphate (or glycerone phosphate) from glycolysis is used by the cytosolic enzyme glycerol-3-phosphate dehydrogenase [NAD(+)] to synthesize sn-glycerol 3-phosphate. Second, the mitochondrial outer membrane enzyme glycerol-3-phosphate acyltransferase esterifies an acyl-group to the sn-1 position of sn-glycerol 3-phosphate to form 1-acyl-sn-glycerol 3-phosphate (lysophosphatidic acid or LPA). Third, the enzyme 1-acyl-sn-glycerol-3-phosphate acyltransferase converts LPA into phosphatidic acid (PA or 1,2-diacyl-sn-glycerol 3-phosphate) by esterifying an acyl-group to the sn-2 position of the glycerol backbone. PA is then transferred to the inner mitochondrial membrane to continue cardiolipin synthesis. Fourth, magnesium-dependent phosphatidate cytidylyltransferase catalyzes the conversion of PA into CDP-diacylglycerol. Fifth, CDP-diacylglycerol--glycerol-3-phosphate 3-phosphatidyltransferase synthesizes phosphatidylglycerophosphate (PGP). Sixth, phosphatidylglycerophosphatase and protein-tyrosine phosphatase dephosphorylates PGP to form phosphatidylglycerol (PG). Last, cardiolipin synthase catalyzes the synthesis of cardiolipin by transferring a phosphatidyl group from a second CDP-diacylglycerol to PG. It requires a divalent metal cation cofactor.

Proteins
Glycerol-3-phosphate dehydrogenase [NAD(+)], cytoplasmic (GPD1, P21695); 1-Acyl-sn-glycerol-3-phosphate acyltransferase epsilon (AGPAT5, Q9NUQ2); Phosphatidate cytidylyltransferase 2 (CDS2, O95674); CDP-diacylglycerol--glycerol-3-phosphate 3-phosphatidyltransferase, mitochondrial (PGS1, Q32NB8); Phosphatidylglycerophosphatase and protein-tyrosine phosphatase 1 (PTPMT1, Q8WUK0); Cardiolipin synthase (CRLS1, Q9UJA2); Glycerol-3-phosphate acyltransferase

Genes in the diagram
GPAM

Metabolites
CDP-DG(22:6(4Z,7Z,10Z,13Z,16Z,19Z)/18:2(9Z,12Z)); Coenzyme A; Cytidine monophosphate; Cytidine triphosphate; Dihydroxyacetone phosphate; Glycerol 3-phosphate; Hydrogen Ion; Linoleoyl-CoA; LysoPA(18:4(6Z,9Z,12Z,15Z)/0:0); NAD; NADH; PA(18:4(6Z,9Z,12Z,15Z)/18:2(9Z,12Z)); PG(16:0/16:0); Phosphate; Pyrophosphate; Stearidonoyl-CoA; Water

Reactions among these elements
1. Dihydroxyacetone phosphate + NADH => Glycerol 3-phosphate + NAD; catalyst: Glycerol-3-phosphate dehydrogenase [NAD(+)], cytoplasmic (GPD1)
2. Stearidonoyl-CoA + Glycerol 3-phosphate => Coenzyme A + LysoPA(18:4(6Z,9Z,12Z,15Z)/0:0); catalyst: Glycerol-3-phosphate acyltransferase (GPAM)

References
PMID 16678169, PMID 21173190, PMID 22409430, PMID 18238778, PMID 16460752